FNED7-bin-1_model_KBase_model (celawson87/reverseEcology): Valine, leucine and isoleucine degradation
Organism: an organism or community that the file does not name
11 reactions and 6 genes.
The model file names no subsystems; reactions are grouped by the subsystem or pathway that their identifiers have in BiGG, VMH, KEGG or MetaCyc, so a group may be only a fragment of its pathway.

1. (2S,3S)-3-hydroxy-2-methylbutanoyl-CoA:NAD+ oxidoreductase, EC 1.1.1.178, 1.1.1.35
   NAD + 2-methyl-3-hydroxy-butyryl-CoA <=> NADH + H+ + 2-Methylacetoacetyl-CoA  (cytosol_0)
   Genes: ((FNED7-bin-1.genome.CDS.2951)) or ((FNED7-bin-1.genome.CDS.2951))

2. acetyl CoA propanoyl CoA 2 C acetyltransferase, EC 2.3.1.16, 2.3.1.9
   Acetyl-CoA + Propionyl-CoA <=> CoA + 2-Methylacetoacetyl-CoA  (cytosol_0)
   Genes: FNED7-bin-1.genome.CDS.2950

3. 2 methylpropanoyl CoA enzyme N6 dihydrolipoyllysine S 2 methylpropanoyltransferase, EC 2.3.1.168
   Dihydrolipoamide + Isobutyryl-CoA <=> CoA + S-(2-Methylpropionyl)-dihydrolipoamide  (cytosol_0)
   Genes: FNED7-bin-1.genome.CDS.2909

4. L-Isoleucine:2-oxoglutarate aminotransferase, EC 2.6.1.42
   2-Oxoglutarate + L-Isoleucine <=> L-Glutamate + 3MOP  (cytosol_0)
   Genes: FNED7-bin-1.genome.CDS.2123

5. L-Valine:2-oxoglutarate aminotransferase, EC 2.6.1.42, 2.6.1.6
   2-Oxoglutarate + L-Valine <=> L-Glutamate + 3-Methyl-2-oxobutanoate  (cytosol_0)
   Genes: FNED7-bin-1.genome.CDS.2123

6. L-Leucine:2-oxoglutarate aminotransferase, EC 2.6.1.42, 2.6.1.6, 2.6.1.67
   2-Oxoglutarate + L-Leucine <=> L-Glutamate + 4MOP  (cytosol_0)
   Genes: FNED7-bin-1.genome.CDS.2123

7. (S)-3-Hydroxyisobutyryl-CoA hydro-lyase, EC 4.2.1.17
   H2O + Methacrylyl-CoA <=> (S)-3-Hydroxyisobutyryl-CoA  (cytosol_0)
   Genes: FNED7-bin-1.genome.CDS.2932 or FNED7-bin-1.genome.CDS.2951

8. (2S,3S)-3-Hydroxy-2-methylbutanoyl-CoA hydro-liase, EC 4.2.1.17
   2-methyl-3-hydroxy-butyryl-CoA <=> H2O + Tiglyl-CoA  (cytosol_0)
   Genes: FNED7-bin-1.genome.CDS.2951 or FNED7-bin-1.genome.CDS.2932

9. 3 methylbutanoyl CoA enzyme N6 dihydrolipoyllysine S 3 methylbutanoyltransferase, EC 2.3.1.168
   Dihydrolipoamide + Isovaleryl-CoA <=> CoA + S-(3-Methylbutanoyl)-dihydrolipoamide-E  (cytosol_0)
   Genes: FNED7-bin-1.genome.CDS.2909

10. (2S)-alpha-Leucine 2,3-aminomutase, EC 5.4.3.7
   L-Leucine <=> L-beta-Leucine  (cytosol_0)
   Genes: FNED7-bin-1.genome.CDS.1807

11. S 2 methylbutanoyl CoA enzyme N6 dihydrolipoyllysine S 2 methylbutanoyltransferase, EC 2.3.1.168
   Dihydrolipoamide + 2-Methylbutyryl-CoA <=> CoA + S-(2-Methylbutanoyl)-dihydrolipoamide-E  (cytosol_0)
   Genes: FNED7-bin-1.genome.CDS.2909

Genes: FNED7-bin-1.genome.CDS.2951, FNED7-bin-1.genome.CDS.2909, FNED7-bin-1.genome.CDS.2123, FNED7-bin-1.genome.CDS.2932, FNED7-bin-1.genome.CDS.1807, FNED7-bin-1.genome.CDS.2950